One subsystem of Lactobacillus brevis strain G430 (Tjmoutinho/Lactobacillus), a genome-scale metabolic model of Levilactobacillus brevis: 7 reactions and 11 genes.
The model file names no subsystems; reactions are grouped by the subsystem or pathway that their identifiers have in BiGG, VMH, KEGG or MetaCyc, so a group may be only a fragment of its pathway.

reaction | equation | compartment | EC | gene rule | PMID
Propane-1,2-diol hydro-lyase | 1,2-Propanediol -> H2O + Propanal | cytosol | 4.2.1.28 | 1580_._129_._peg_._1872 or 1580_._129_._peg_._1870 or 1580_._129_._peg_._1871 | -
Propane-1,3-diol:NAD+ 1-oxidoreductase | NADH + H+ + Propanal <-> NAD + Optal | cytosol | 1.1.1.1, 1.1.1.202 | 1580_._129_._peg_._157 | -
ATP:propanoate phosphotransferase | ATP + Propionate <-> ADP + Propionyl phosphate | cytosol | 2.7.2.1, 2.7.2.15 | (1580_._129_._peg_._1840 or 1580_._129_._peg_._194) or 1580_._129_._peg_._1858 | -
propanoyl-CoA:phosphate propanoyltransferase | Phosphate + Propionyl-CoA <-> CoA + Propionyl phosphate | cytosol | 2.3.1.-, 2.3.1.222, 2.3.1.8 | 1580_._129_._peg_._333 | -
(S)-Methylmalonyl-CoA hydrolase | H2O + D-methylmalonyl-CoA <-> CoA + H+ + Methylmalonate | cytosol | 3.1.2.17 | 1580_._129_._peg_._1383 | -
2-Hydroxybutyrate:NAD+ oxidoreductase | NAD + 2-Hydroxybutyrate <-> NADH + H+ + 2-Oxobutyrate | cytosol | 1.1.1.27 | 1580_._129_._peg_._10 or 1580_._129_._peg_._1293 | -
propanoyl-CoA:formate C-propanoyltransferase | CoA + 2-Oxobutyrate -> Formate + Propionyl-CoA | cytosol | 2.3.1.-, 2.3.1.54 | - | -

Subsystem: Propanoate metabolism